One subsystem of Lactobacillus salivarius strain L21 (Tjmoutinho/Lactobacillus), a genome-scale metabolic model of Ligilactobacillus salivarius: 6 reactions and 5 genes.
The model file names no subsystems; reactions are grouped by the subsystem or pathway that their identifiers have in BiGG, VMH, KEGG or MetaCyc, so a group may be only a fragment of its pathway.

1. ATP:thiamine diphosphotransferase, EC 2.7.6.2
   ATP + Thiamin <=> AMP + TPP + H+  (cytosol)
   Genes: 1624__SBML_DOT3SBML_DOT__peg_._371

2. ATP:thiamin-phosphate phosphotransferase, EC 2.7.4.16
   ATP + H+ + Thiamine phosphate <=> ADP + TPP  (cytosol)
   Genes: 1624__SBML_DOT3SBML_DOT__peg_._437

3. Thiamin hydrolase, EC 3.5.99.2
   H2O + Thiamin => H+ + Toxopyrimidine + 4-Methyl-5--2-hydroxyethyl-thiazole  (cytosol)
   Genes: 1624__SBML_DOT3SBML_DOT__peg_._1157

4. ATP:4-amino-5-hydroxymethyl-2-methylpyrimidine 5-phosphotransferase, EC 2.7.1.49
   ATP + Toxopyrimidine <=> ADP + H+ + 4-Amino-5-phosphomethyl-2-methylpyrimidine  (cytosol)
   Genes: 1624__SBML_DOT3SBML_DOT__peg_._1291

5. ATP:4-amino-2-methyl-5-phosphomethylpyrimidine phosphotransferase, EC 2.7.4.7
   ATP + H+ + 4-Amino-5-phosphomethyl-2-methylpyrimidine <=> ADP + 4-Amino-2-methyl-5-diphosphomethylpyrimidine  (cytosol)
   Genes: 1624__SBML_DOT3SBML_DOT__peg_._1291

6. 1-Deoxy-D-xylulose-5-phosphate pyruvate-lyase (carboxylating), EC 2.2.1.7
   Pyruvate + H+ + Glyceraldehyde3-phosphate => CO2 + 1-deoxy-D-xylulose5-phosphate  (cytosol)
   Genes: 1624__SBML_DOT3SBML_DOT__peg_._1845

Genes: 1624__SBML_DOT3SBML_DOT__peg_._1291, 1624__SBML_DOT3SBML_DOT__peg_._371, 1624__SBML_DOT3SBML_DOT__peg_._1157, 1624__SBML_DOT3SBML_DOT__peg_._1845, 1624__SBML_DOT3SBML_DOT__peg_._437

Subsystem: Thiamine metabolism